Lactobacillus parabuchneri strain IPLA 11150 (Tjmoutinho/Lactobacillus): Propanoate metabolism
Organism: Lentilactobacillus parabuchneri
7 reactions and 9 genes.
The model file names no subsystems; reactions are grouped by the subsystem or pathway that their identifiers have in BiGG, VMH, KEGG or MetaCyc, so a group may be only a fragment of its pathway.

1. (S)-2-Methyl-3-oxopropanoyl-CoA:pyruvate carboxyltransferase, EC 2.1.3.1
   Pyruvate + D-methylmalonyl-CoA <=> Oxaloacetate + Propionyl-CoA  (cytosol)
   Genes: 152331_._12_._peg_._1093

2. Malonyl-CoA:pyruvate carboxytransferase, EC 2.1.3.1
   Pyruvate + Malonyl-CoA <=> Acetyl-CoA + Oxaloacetate  (cytosol)
   Genes: 152331_._12_._peg_._1093

3. propanoyl-CoA:phosphate propanoyltransferase, EC 2.3.1.-, 2.3.1.222, 2.3.1.8
   Phosphate + Propionyl-CoA <=> CoA + Propionyl phosphate  (cytosol)
   Genes: 152331_._12_._peg_._158

4. ATP:propanoate phosphotransferase, EC 2.7.2.1, 2.7.2.15
   ATP + Propionate <=> ADP + Propionyl phosphate  (cytosol)
   Genes: 152331_._12_._peg_._582 or 152331_._12_._peg_._895

5. 3-oxopropanoate:NADP+ oxidoreductase (CoA-malonylating), EC 1.2.1.-, 1.2.1.18, 1.2.1.75
   NADP + CoA + 3-Oxopropanoate <=> NADPH + H+ + Malonyl-CoA  (cytosol)
   Genes: 152331_._12_._peg_._1960

6. Propane-1,3-diol:NAD+ 1-oxidoreductase, EC 1.1.1.1, 1.1.1.202
   NADH + H+ + Propanal <=> NAD + Optal  (cytosol)
   Genes: 152331_._12_._peg_._1441

7. 2-Hydroxybutyrate:NAD+ oxidoreductase, EC 1.1.1.27
   NAD + 2-Hydroxybutyrate <=> NADH + H+ + 2-Oxobutyrate  (cytosol)
   Genes: 152331_._12_._peg_._1102 or 152331_._12_._peg_._1106 or 152331_._12_._peg_._995

Genes: 152331_._12_._peg_._1093, 152331_._12_._peg_._1960, 152331_._12_._peg_._158, 152331_._12_._peg_._582, 152331_._12_._peg_._895, 152331_._12_._peg_._1441, 152331_._12_._peg_._1102, 152331_._12_._peg_._1106, 152331_._12_._peg_._995